One subsystem of Path2Models BMID000000140512, a genome-scale metabolic model of Natrialba magadii (strain ATCC 43099 / DSM 3394 / NCIMB 2190 / MS3): 3 reactions and 2 genes.
The model assigns no subsystems; reactions are grouped by the KEGG pathway of their KEGG reaction, so a group may be only a fragment of its pathway. Arrows are two-way because the pipeline did not curate directions.

reaction | equation | compartment | EC | gene rule | PMID
farnesyl-diphosphate:farnesyl-diphosphate farnesyltransferase | 2 Farnesyl diphosphate ⇌ diphosphate(3-) + presqualene diphosphate | intracellular | 2.5.1.-, 2.5.1.103, 2.5.1.21, 2.5.1.96 | NMAG_RS11075 or MetaCyc_GJAP_2347_MONOMER | -
presqualene-diphosphate diphosphate-lyase (reducing, squalene-forming) | H(+) + presqualene diphosphate + NADPH ⇌ diphosphate(3-) + squalene + NADP(+) | intracellular | 1.3.1.-, 1.3.1.96, 2.5.1.21 | NMAG_RS11075 or MetaCyc_GJAP_2347_MONOMER | -
squalene,NADPH:oxygen oxidoreductase (2,3-epoxidizing) | H(+) + squalene + dioxygen + NADPH ⇌ (S)-2,3-epoxysqualene + H2O + NADP(+) | intracellular | 1.14.13.132, 1.14.99.7 | - | -

Genes: NMAG_RS11075, MetaCyc_GJAP_2347_MONOMER

Subsystem: Steroid biosynthesis